Cyanoamino acid metabolism in [Clostridium] sp. CAG:967 (metagenomic species pangenome msp_0824)
Subsystem of Gut microbiome atlas model msp_0824, a genome-scale metabolic model of [Clostridium] sp. CAG:967 (metagenomic species pangenome msp_0824). It holds 5 reactions.
The model file names no subsystems; reactions are grouped by the subsystem or pathway that their identifiers have in BiGG, VMH, KEGG or MetaCyc, so a group may be only a fragment of its pathway.

reaction | equation | compartment | EC | gene rule | PMID
rxn01377: gamma-Amino-gamma-cyanobutanoate aminohydrolase | NH3 + L-Glutamate → 2 H2O + H+ + 4-Amino-4-cyanobutanoic acid | cytosol | 3.5.5.1 | - | -
rxn02139: amygdalin beta-glucosidase | H2O + (R)-Amygdalin → D-Glucose + (R)-Prunasin | cytosol | 3.2.1.117 | - | -
rxn01860: (R)-Prunasin beta-D-glucohydrolase | H2O + (R)-Prunasin → D-Glucose + Mandelonitrile | cytosol | 3.2.1.118 | - | -
rxn02525: alpha-Aminopropiononitrile aminohydrolase | NH3 + Alanine → 2 H2O + H+ + alpha-Aminopropiononitrile | cytosol | 3.5.5.1 | - | -
rxn09519: nitrilase | NH3 + L-Alanine → 2 H2O + H+ + alpha-Aminopropiononitrile | cytosol | 3.5.5.1 | - | -